Cardiolipin Biosynthesis CL(22:5(7Z,10Z,13Z,16Z,19Z)/22:5(4Z,7Z,10Z,13Z,16Z)/16:0/16:1(9Z)) (SMP0340936)

Organism: Mus musculus
Category: Metabolite Pathway / Metabolic

Summary:
Cardiolipin (CL) is an important component of the inner mitochondrial membrane where it constitutes about 20% of the total lipid composition. It is essential for the optimal function of numerous enzymes that are involved in mitochondrial energy metabolism (Wikipedia). Cardiolipin biosynthesis occurs mainly in the mitochondria, but there also exists an alternative synthesis route for CDP-diacylglycerol that takes place in the endoplasmic reticulum. This second route may supplement this pathway. All membrane-localized enzymes are coloured dark green in the image. First, dihydroxyacetone phosphate (or glycerone phosphate) from glycolysis is used by the cytosolic enzyme glycerol-3-phosphate dehydrogenase [NAD(+)] to synthesize sn-glycerol 3-phosphate. Second, the mitochondrial outer membrane enzyme glycerol-3-phosphate acyltransferase esterifies an acyl-group to the sn-1 position of sn-glycerol 3-phosphate to form 1-acyl-sn-glycerol 3-phosphate (lysophosphatidic acid or LPA). Third, the enzyme 1-acyl-sn-glycerol-3-phosphate acyltransferase converts LPA into phosphatidic acid (PA or 1,2-diacyl-sn-glycerol 3-phosphate) by esterifying an acyl-group to the sn-2 position of the glycerol backbone. PA is then transferred to the inner mitochondrial membrane to continue cardiolipin synthesis. Fourth, magnesium-dependent phosphatidate cytidylyltransferase catalyzes the conversion of PA into CDP-diacylglycerol. Fifth, CDP-diacylglycerol--glycerol-3-phosphate 3-phosphatidyltransferase synthesizes phosphatidylglycerophosphate (PGP). Sixth, phosphatidylglycerophosphatase and protein-tyrosine phosphatase dephosphorylates PGP to form phosphatidylglycerol (PG). Last, cardiolipin synthase catalyzes the synthesis of cardiolipin by transferring a phosphatidyl group from a second CDP-diacylglycerol to PG. It requires a divalent metal cation cofactor.

References:
PMID 3027100, PMID 3755721, PMID 3015943, PMID 1721057, PMID 16682971, PMID 16141072